# Two-component system - Lysinibacillus sp. SGAir0095
KEGG pathway lyg02020
Organism: Lysinibacillus sp. SGAir0095 (Prokaryotes > Bacteria > Bacilli > Lysinibacillus)
Genes are placed on KEGG's reference pathway by orthology. The organism may not use every step.
Class: Environmental Information Processing > Signal transduction

Interactions and regulation (reference wiring, genes placed by orthology)
Key: -> activation, -| inhibition, => induced expression, =| repressed expression, --- binding, -+- dissociation, ..> indirect effect, -/- lost interaction, ... state change.
Orthophosphate is linked to C1N55_14050 [phoR] (relation type not given)
C1N55_14050 [phoR] -> C1N55_14055 [phoB1] (phosphorylation)
C1N55_14055 [phoB1] => C1N55_16165 [ALP]
C1N55_04570 [degS] -> C1N55_04575 [degU] (phosphorylation)
Potassium cation -> C1N55_00725 [kdpD]
C1N55_00725 [kdpD] -> C1N55_02320 [kdpE] (phosphorylation)
C1N55_18085 [desK]/C1N55_02700 [desK] -> C1N55_18080 [desR]/C1N55_02705 [desR] (phosphorylation)
C1N55_18080 [desR]/C1N55_02705 [desR] => C1N55_18090 [FAD6]
C1N55_07670 [liaR] => C1N55_07690 [liaI]; C1N55_07685 [liaH]; C1N55_07670 [liaR]
Oxygen is linked to C1N55_07860 [resE] (relation type not given)
C1N55_07860 [resE] -> C1N55_07855 [resD] (phosphorylation)
C1N55_07855 [resD] => C1N55_05610 [COX15]
walK -> C1N55_02385 [vicR]/C1N55_20275 [vicR] (phosphorylation)
Bacitracin is linked to C1N55_19665 [bceS] (relation type not given)
C1N55_19665 [bceS] -> C1N55_19670 [bceR] (phosphorylation)
C1N55_19670 [bceR] => C1N55_19660 [bceA]; C1N55_19655 [bceB]
rpoN => C1N55_07585 [pilA]
C1N55_16430 [yxdK] -> C1N55_16435 [yxdJ] (phosphorylation)
C1N55_16435 [yxdJ] => C1N55_16425 [yxdL]; C1N55_16420 [yxdM]
C1N55_03050 [ciaH] -| C1N55_03045 [ciaR]
C1N55_03045 [ciaR] => C1N55_03045 [ciaR]; C1N55_03050 [ciaH]
the complex of C1N55_06340 [cheA]/C1N55_16755 [cheA] + C1N55_02585 [mcp] group (C1N55_02585 [mcp], C1N55_07320 [mcp], C1N55_02925 [mcp], C1N55_07410 [mcp], C1N55_16775 [mcp], C1N55_03605 [mcp], C1N55_12770 [mcp], C1N55_08715 [mcp], C1N55_04245 [mcp], C1N55_17640 [mcp], C1N55_17655 [mcp], C1N55_17660 [mcp], C1N55_09165 [mcp], C1N55_18130 [mcp], C1N55_18220 [mcp], C1N55_00805 [mcp], C1N55_10430 [mcp], C1N55_19115 [mcp], C1N55_15325 [mcp]) + C1N55_11620 [cheW]/C1N55_06345 [cheW] -> C1N55_10790 [cheY]/C1N55_06290 [cheY]; C1N55_06335 [cheB]; C1N55_05335 [cheV] (phosphorylation)
C1N55_06335 [cheB] -| C1N55_02585 [mcp] group (demethylation)
C1N55_16760 [cheR]/C1N55_08270 [cheR] -> C1N55_02585 [mcp] group (methylation)
C1N55_17890 [arlS]/C1N55_09590 [arlS] -> C1N55_17885 [arlR]/C1N55_09585 [arlR] (phosphorylation)
C1N55_19900 [kinB] -> C1N55_04175 [spo0F] (phosphorylation)
C1N55_04175 [spo0F] -> C1N55_12910 [spo0B] (phosphorylation)
C1N55_12910 [spo0B] -> spo0A (phosphorylation)
C1N55_05290 [kinE] -> C1N55_04175 [spo0F]; spo0A (phosphorylation)
Magnesium cation/Citrate is linked to C1N55_15640 [citS] (relation type not given)
C1N55_15640 [citS] -> C1N55_15635 [citT] (phosphorylation)
Succinate/Fumarate is linked to C1N55_12305 [dctS] (relation type not given)
C1N55_12305 [dctS] -> C1N55_12300 [dctR] (phosphorylation)
C1N55_12300 [dctR] => C1N55_12315 [dctA]
C1N55_12310 [dctP] -> C1N55_12305 [dctS]
flgM -| C1N55_06365 [fliA]

Genes
C1N55_14050: PAS domain-containing sensor histidine kinase [K07636; EC 2.7.13.3]
C1N55_14055: DNA-binding response regulator [K07658]
C1N55_16165: alkaline phosphatase [K01077; EC 3.1.3.1]
C1N55_12095: phosphate-binding protein [K02040]
C1N55_01675: serine protease [K04771; EC 3.4.21.107]
C1N55_11765: hypothetical protein [K04771; EC 3.4.21.107]
C1N55_04640: flagellin [K02406]
C1N55_06365: FliA/WhiG family RNA polymerase sigma factor [K02405]
C1N55_17295: flagellar motor protein MotA [K02556]
C1N55_00725: histidine kinase [K07646; EC 2.7.13.3]
C1N55_02320: hypothetical protein [K07667]
C1N55_09110: Tat pathway signal protein [K07793]
C1N55_05505: transporter [K07793]
C1N55_05500: tripartite tricarboxylate transporter TctB family protein [K07794]
C1N55_09105: hypothetical protein [K07794]
C1N55_05495: transporter [K07795]
C1N55_09115: tripartite tricarboxylate transporter substrate binding protein [K07795]
C1N55_07860: histidine kinase [K07651; EC 2.7.13.3]
C1N55_07855: DNA-binding response regulator [K07775]
C1N55_05610: heme A synthase [K02259; EC 1.17.99.9]
walK (C1N55_20270): cell wall metabolism sensor histidine kinase WalK [K07652; EC 2.7.13.3]
C1N55_02385: DNA-binding response regulator [K07668]
C1N55_20275: DNA-binding response regulator [K07668]
C1N55_00005: chromosomal replication initiator protein DnaA [K02313]
C1N55_19665: sensor histidine kinase [K11629; EC 2.7.13.3]
C1N55_19670: DNA-binding response regulator [K11630]
C1N55_19660: bacitracin ABC transporter ATP-binding protein [K11631]
C1N55_19655: ABC transporter permease [K11632]
C1N55_17650: hypothetical protein [K14205; EC 2.3.2.3]
C1N55_16430: sensor histidine kinase [K11633; EC 2.7.13.3]
C1N55_16435: DNA-binding response regulator [K11634]
C1N55_16425: bacitracin ABC transporter ATP-binding protein [K11635]
C1N55_16420: ABC transporter permease [K11636]
C1N55_03050: two-component sensor histidine kinase [K14982; EC 2.7.13.3]
C1N55_03045: DNA-binding response regulator [K14983]
C1N55_13150: D-alanyl-D-alanine dipeptidase [K08641; EC 3.4.13.22]
C1N55_18520: D-alanyl-D-alanine carboxypeptidase [K07260; EC 3.4.17.14]
vanY (C1N55_15505): VanY-A/VanY-F/VanY-M family D-Ala-D-Ala carboxypeptidase [K07260; EC 3.4.17.14]
C1N55_08855: vancomycin resistance protein [K18346]
C1N55_17890: sensor histidine kinase [K18940; EC 2.7.13.3]
C1N55_09590: two-component sensor histidine kinase [K18940; EC 2.7.13.3]
C1N55_17885: DNA-binding response regulator [K18941]
C1N55_09585: DNA-binding response regulator [K18941]
C1N55_09450: sensor histidine kinase [K20487; EC 2.7.13.3]
C1N55_19900: sensor histidine kinase [K07697; EC 2.7.13.3]
C1N55_05290: two-component sensor histidine kinase [K13533; EC 2.7.13.3]
C1N55_04175: two-component system response regulator [K02490]
C1N55_12910: sporulation protein [K06375; EC 2.7.-.-]
spo0A (C1N55_11770): sporulation transcription factor Spo0A [K07699]
C1N55_15640: sensor histidine kinase [K11637; EC 2.7.13.3]
C1N55_15635: DNA-binding response regulator [K11638]
C1N55_12305: histidine kinase [K11691; EC 2.7.13.3]
C1N55_12300: response regulator [K11692]
C1N55_08570: NAD-dependent malic enzyme [K00027; EC 1.1.1.38]
C1N55_15410: hypothetical protein [K07813]
C1N55_15400: hypothetical protein [K07706; EC 2.7.13.3]
C1N55_19230: DNA-binding response regulator [K07684]
csrA (C1N55_04635): carbon storage regulator [K03563]
C1N55_04570: histidine kinase [K07777; EC 2.7.13.3]
C1N55_04575: DNA-binding response regulator [K07692]
C1N55_18085: sensor histidine kinase [K07778; EC 2.7.13.3]
C1N55_02700: sensor histidine kinase [K07778; EC 2.7.13.3]
C1N55_18080: DNA-binding response regulator [K07693]
C1N55_02705: DNA-binding response regulator [K07693]
C1N55_18090: fatty acid desaturase [K10255; EC 1.14.19.23, 1.14.19.45]
C1N55_07675: sensor histidine kinase [K07681; EC 2.7.13.3]
C1N55_07670: DNA-binding response regulator [K11618]
C1N55_07690: ABC transporter permease [K11619]
C1N55_07685: hypothetical protein [K11620]
C1N55_07680: hypothetical protein [K11622]
C1N55_04840: pilus assembly protein CpaE [K02282]
C1N55_04845: type II secretion system protein E [K02283; EC 7.4.2.8]
C1N55_04850: hypothetical protein [K12510]
C1N55_04855: pilus assembly protein TadB [K12511]
glnA (C1N55_07525): type I glutamate--ammonia ligase [K01915; EC 6.3.1.2]
glnA (C1N55_07885): type I glutamate--ammonia ligase [K01915; EC 6.3.1.2]
C1N55_10075: succinyl-CoA--3-ketoacid-CoA transferase [K01035; EC 2.8.3.8, 2.8.3.9]
C1N55_00100: short-chain fatty acid transporter [K02106]
C1N55_10090: short-chain fatty acid transporter [K02106]
C1N55_10080: acetyl-CoA C-acyltransferase [K00626; EC 2.3.1.9]
C1N55_11040: acetyl-CoA C-acyltransferase [K00626; EC 2.3.1.9]
C1N55_07980: acetyl-CoA acetyltransferase [K00626; EC 2.3.1.9]
C1N55_04125: acetyl-CoA C-acyltransferase [K00626; EC 2.3.1.9]
C1N55_12315: glutamate/aspartate:proton symporter GltP [K11103]
rpoN (C1N55_00960): RNA polymerase sigma-54 factor [K03092]
rpoN (C1N55_15885): RNA polymerase sigma-54 factor [K03092]
C1N55_07585: Tfp assembly type protein [K02650]
C1N55_16760: chemotaxis protein CheR [K00575; EC 2.1.1.80]
C1N55_08270: chemotaxis protein CheR [K00575; EC 2.1.1.80]
C1N55_02585: methyl-accepting chemotaxis protein [K03406]
C1N55_07320: methyl-accepting chemotaxis protein [K03406]
C1N55_02925: chemotaxis protein [K03406]
C1N55_07410: methyl-accepting chemotaxis protein [K03406]
C1N55_16775: hypothetical protein [K03406]
C1N55_03605: methyl-accepting chemotaxis protein [K03406]
C1N55_12770: hypothetical protein [K03406]
C1N55_08715: methyl-accepting chemotaxis protein [K03406]
C1N55_04245: methyl-accepting chemotaxis protein [K03406]
C1N55_17640: methyl-accepting chemotaxis protein [K03406]
C1N55_17655: hypothetical protein [K03406]
C1N55_17660: methyl-accepting chemotaxis protein [K03406]
C1N55_09165: chemotaxis protein [K03406]
C1N55_18130: hypothetical protein [K03406]
C1N55_18220: methyl-accepting chemotaxis protein [K03406]
C1N55_00805: methyl-accepting chemotaxis protein [K03406]
C1N55_10430: hypothetical protein [K03406]
C1N55_19115: hypothetical protein [K03406]
C1N55_15325: methyl-accepting chemotaxis protein [K03406]
C1N55_11620: chemotaxis protein CheW [K03408]
C1N55_06345: chemotaxis protein CheW [K03408]
C1N55_06340: chemotaxis protein CheA [K03407; EC 2.7.13.3]
C1N55_16755: hybrid sensor histidine kinase/response regulator [K03407; EC 2.7.13.3]
C1N55_10790: two-component system response regulator [K03413]
C1N55_06290: two-component system response regulator [K03413]
C1N55_06335: chemotaxis response regulator protein-glutamate methylesterase [K03412; EC 3.1.1.61, 3.5.1.44]
C1N55_05335: chemotaxis protein CheV [K03415]
C1N55_12310: C4-dicarboxylate ABC transporter [K11688]
C1N55_15915: hypothetical protein [K11689]
C1N55_15920: C4-dicarboxylate ABC transporter permease [K11690]
C1N55_05085: Crp/Fnr family transcriptional regulator [K10914]
C1N55_17095: hypothetical protein [K10914]
C1N55_15940: DNA-binding response regulator [K07720]
C1N55_18750: low molecular weight phosphotyrosine protein phosphatase [K25307; EC 3.1.3.48]
C1N55_04270: UDP-N-acetylglucosamine 2-epimerase (non-hydrolyzing) [K01791; EC 5.1.3.14]
C1N55_04405: UDP-N-acetyl-D-mannosamine dehydrogenase [K02472; EC 1.1.1.336]
flgM (C1N55_04605): flagellar biosynthesis anti-sigma factor FlgM [K02398]
